One subsystem of Accumulibacter_sp__SK-11_SEED_model (sandialabs/RetSynth), a genome-scale metabolic model of an organism or community that the file does not name: 8 reactions and 4 genes.
The model file names no subsystems; reactions are grouped by the subsystem or pathway that their identifiers have in BiGG, VMH, KEGG or MetaCyc, so a group may be only a fragment of its pathway.

1. trans,trans-Farnesyl-diphosphate:isopentenyl-diphosphate, EC 2.5.1.29
   Isopentenyldiphosphate + Farnesyldiphosphate <=> Geranylgeranyl diphosphate + PPi  (cytosol_0)
   Genes: kb|g.215461.CDS.1883

2. isopentenyl-diphosphate:NAD(P)+ oxidoreductase, EC 1.17.1.2
   H+ + 1-Hydroxy-2-methyl-2-butenyl 4-diphosphate + NADPH => Isopentenyldiphosphate + NADP + H2O  (cytosol_0)
   Genes: kb|g.215461.CDS.1941

3. Geranyl-diphosphate:isopentenyl-diphosphate geranyltrans-transferase, EC 2.5.1.1
   Isopentenyldiphosphate + Geranyldiphosphate <=> PPi + Farnesyldiphosphate  (cytosol_0)
   Genes: unknown gene and (kb|g.215461.CDS.566 or kb|g.215461.CDS.2876) and unknown genes

4. Undecaprenyl diphosphate synthase, EC 2.5.1.31
   8 Isopentenyldiphosphate + Farnesyldiphosphate => Bactoprenyl diphosphate + 8 PPi  (cytosol_0)
   Genes: unknown gene

5. Dimethylallyl-diphosphate:isopentenyl-diphosphate, EC 2.5.1.1
   Isopentenyldiphosphate + DMAPP <=> PPi + Geranyldiphosphate  (cytosol_0)
   Genes: unknown gene and (kb|g.215461.CDS.566 or kb|g.215461.CDS.2876) and unknown genes

6. dimethyallyl diphosphate:NADP+ oxidoreductase, EC 1.17.1.2
   NADP + H2O + DMAPP <=> H+ + 1-Hydroxy-2-methyl-2-butenyl 4-diphosphate + NADPH  (cytosol_0)
   Genes: kb|g.215461.CDS.1941

7. 1-hydroxy-2-methyl-2-(E)-butenyl 4-diphosphate reductase (ipdp), EC 1.17.1.2
   H+ + NADH + 1-Hydroxy-2-methyl-2-butenyl 4-diphosphate => Isopentenyldiphosphate + H2O + NAD  (cytosol_0)
   Genes: kb|g.215461.CDS.1941

8. 1-hydroxy-2-methyl-2-(E)-butenyl 4-diphosphate reductase (dmpp), EC 1.17.1.2
   H+ + NADH + 1-Hydroxy-2-methyl-2-butenyl 4-diphosphate => H2O + NAD + DMAPP  (cytosol_0)
   Genes: kb|g.215461.CDS.1941

Subsystem: Terpenoid backbone biosynthesis